iMM904 (bheavner/yeast_models): Glycoprotein Metabolism
Organism: Saccharomyces cerevisiae S288C
7 reactions and 16 genes.

- CTP + Dolichol => CDP + Dolichol phosphate + H in the cytosol. Dolichol kinase (EC 2.7.1.108), encoded by SEC59.
- Dolichol phosphate [cytosol] + GDP D mannose [cytosol] => GDP [cytosol] + Dolichyl phosphate D mannose [endoplasmic_Reticulum]. Dolichyl phosphate D mannosyltransferase (EC 2.4.1.83), encoded by DPM1.
- Dolichyl phosphate D mannose => Dolichol phosphate + H + Mannan in the endoplasmic_Reticulum. Dolichyl phosphate mannose protein mannosyltransferase endoplasmic reticular (EC 2.4.1.109), encoded by (PMT1 and PMT2) or PMT3 or PMT4 or PMT5 or PMT6.
- GDP D mannose + beta D Mannosyldiacetylchitobiosyldiphosphodolichol => GDP + H + alpha D mannosyl beta D mannosyl diacylchitobiosyldiphosphodolichol in the Golgi_Apparatus. Glycolipid 1 3 alpha D mannosyltransferase Golgi apparatus (EC 2.4.1.132), no gene assigned.
- GDP D mannose + alpha D mannosyl beta D mannosyl diacylchitobiosyldiphosphodolichol => GDP + H + alpha D mannosyl 2 beta D mannosyl diacetylchitobiosyldiphosphodolichol in the Golgi_Apparatus. Glycolipid 1 6 alpha D mannosyltransferase Golgi apparatus, no gene assigned.
- GDP D mannose + alpha D mannosyl 2 beta D mannosyl diacetylchitobiosyldiphosphodolichol => GDP + H + alpha D mannosyl 3 beta D mannosyl diacetylchitodiphosphodolichol in the Golgi_Apparatus. Glycolipid 1 2 alpha D mannosyltransferase Golgi apparatus (EC 2.4.1.131), encoded by KRE2 or KTR1 or KTR2 or KTR3 or KTR4 or KTR5 or KTR6 or YUR1.
- GDP D mannose + alpha D mannosyl 3 beta D mannosyl diacetylchitodiphosphodolichol => GDP + H + alpha D Mannosyl 4 beta D mannosyl diacetylchitobiosyldiphosphodolichol in the Golgi_Apparatus. Glycolipid 1 2 alpha D mannosyltransferase Golgi apparatus (EC 2.4.1.131), encoded by KRE2 or KTR1 or KTR2 or KTR3 or KTR4 or KTR5 or KTR6 or YUR1.